Path2Models BMID000000141586: Fatty acid biosynthesis
Organism: Acetobacter pasteurianus IFO 3283-07
42 reactions and 13 genes.
The model assigns no subsystems; reactions are grouped by the KEGG pathway of their KEGG reaction, so a group may be only a fragment of its pathway. Arrows are two-way because the pipeline did not curate directions.

reaction | equation | compartment | EC | gene rule | PMID
Hexadecanoyl-[acyl-carrier protein]:malonyl-CoA C-acyltransferase(decarboxylating, oxoacyl- and enoyl-reducing) | H(+) + NADH(2-) + trans-Hexadec-2-enoyl-[acp] ⇌ NAD(+) + palmitoyl-[acyl-carrier protein] | intracellular | 1.3.1.9, 2.3.1.86 | APA07_11280 or APA07_11520 | -
R07762 | CO(2) + 3-Oxostearoyl-[acp] + holo-[acyl-carrier protein] ⇌ carboxyacetyl-[acyl-carrier protein] + palmitoyl-[acyl-carrier protein] | intracellular | 2.3.1.179, 2.3.1.199, 2.3.1.41 | APA07_11730 | -
Hexadecanoyl-[acyl-carrier protein:malonyl-CoA C-acyltransferase(decarboxylating, oxoacyl- and enoyl-reducing and thioester-hydrolysing) | H(+) + trans-Hexadec-2-enoyl-[acp] + NADPH ⇌ NADP(+) + palmitoyl-[acyl-carrier protein] | intracellular | 1.3.1.10, 2.3.1.85 | APA07_11280 or APA07_11520 | -
R07763 | H(+) + 3-Oxostearoyl-[acp] + NADPH ⇌ 3-Hydroxyoctadecanoyl-[acp] + NADP(+) | intracellular | 1.1.1.100 | APA07_11750 or APA07_22030 | -
R07764 | H2O + (2E)-Octadecenoyl-[acp] ⇌ 3-Hydroxyoctadecanoyl-[acp] | intracellular | 4.2.1.134 | APA07_06590 | -
(3R)-3-Hydroxypalmitoyl-[acyl-carrier-protein]:NADP+ oxidoreductase | H(+) + 3-oxopalmitoyl-[acyl-carrier protein] + NADPH ⇌ (3R)-3-Hydroxypalmitoyl-[acyl-carrier protein] + NADP(+) | intracellular | 1.1.1.100, 2.3.1.85, 2.3.1.86 | APA07_11750 or APA07_22030 | -
(3R)-3-Hydroxypalmitoyl-[acyl-carrier-protein] hydro-lyase | H2O + trans-Hexadec-2-enoyl-[acp] ⇌ (3R)-3-Hydroxypalmitoyl-[acyl-carrier protein] | intracellular | 2.3.1.85, 2.3.1.86, 4.2.1.59, 4.2.1.61 | APA07_06590 | -
(3R)-3-Hydroxytetradecanoyl-[acyl-carrier-protein]:NADP+ oxidoreductase | H(+) + 3-Oxotetradecanoyl-[acp] + NADPH ⇌ (3R)-3-Hydroxytetradecanoyl-[acyl-carrier protein] + NADP(+) | intracellular | 1.1.1.100, 2.3.1.85, 2.3.1.86 | APA07_11750 or APA07_22030 | -
(3R)-3-Hydroxypalmitoyl-[acyl-carrier-protein] hydro-lyase | H2O + trans-Tetradec-2-enoyl-[acp] ⇌ (3R)-3-Hydroxytetradecanoyl-[acyl-carrier protein] | intracellular | 2.3.1.85, 2.3.1.86, 4.2.1.59, 4.2.1.61 | APA07_06590 | -
(3R)-3-Hydroxydodecanoyl-[acyl-carrier-protein]:NADP+ oxidoreductase | H(+) + 3-Oxododecanoyl-[acp] + NADPH ⇌ (R)-3-Hydroxydodecanoyl-[acp] + NADP(+) | intracellular | 1.1.1.100, 2.3.1.85, 2.3.1.86 | APA07_11750 or APA07_22030 | -
(3R)-3-Hydroxybutanoyl-[acyl-carrier-protein] hydro-lyase | H2O + trans-Dodec-2-enoyl-[acp] ⇌ (R)-3-Hydroxydodecanoyl-[acp] | intracellular | 2.3.1.85, 2.3.1.86, 4.2.1.58, 4.2.1.59, 4.2.1.60, 4.2.1.61 | APA07_06590 | -
(3R)-3-Hydroxydecanoyl-[acyl-carrier-protein]:NADP+ oxidoreductase | H(+) + 3-Oxodecanoyl-[acp] + NADPH ⇌ (3R)-3-Hydroxydecanoyl-[acyl-carrier protein] + NADP(+) | intracellular | 1.1.1.100, 2.3.1.85, 2.3.1.86 | APA07_11750 or APA07_22030 | -
(3R)-3-Hydroxybutanoyl-[acyl-carrier-protein] hydro-lyase | H2O + trans-Dec-2-enoyl-[acp] ⇌ (3R)-3-Hydroxydecanoyl-[acyl-carrier protein] | intracellular | 2.3.1.85, 2.3.1.86, 4.2.1.58, 4.2.1.59, 4.2.1.60, 4.2.1.61 | APA07_06590 | -
(3R)-3-Hydroxyoctanoyl-[acyl-carrier-protein]:NADP+ oxidoreductase | H(+) + 3-Oxooctanoyl-[acp] + NADPH ⇌ (3R)-3-Hydroxyoctanoyl-[acyl-carrier protein] + NADP(+) | intracellular | 1.1.1.100, 2.3.1.85, 2.3.1.86 | APA07_11750 or APA07_22030 | -
(3R)-3-Hydroxybutanoyl-[acyl-carrier-protein] hydro-lyase | H2O + trans-Oct-2-enoyl-[acp] ⇌ (3R)-3-Hydroxyoctanoyl-[acyl-carrier protein] | intracellular | 2.3.1.85, 2.3.1.86, 4.2.1.58, 4.2.1.59, 4.2.1.61 | APA07_06590 | -
(3R)-3-Hydroxyhexanoyl-[acyl-carrier-protein]:NADP+ oxidoreductase | H(+) + 3-Oxohexanoyl-[acp] + NADPH ⇌ (R)-3-Hydroxyhexanoyl-[acp] + NADP(+) | intracellular | 1.1.1.100, 2.3.1.85, 2.3.1.86 | APA07_11750 or APA07_22030 | -
(3R)-3-Hydroxybutanoyl-[acyl-carrier-protein] hydro-lyase | H2O + trans-Hex-2-enoyl-[acp] ⇌ (R)-3-Hydroxyhexanoyl-[acp] | intracellular | 2.3.1.85, 2.3.1.86, 4.2.1.58, 4.2.1.59 | APA07_06590 | -
(3R)-3-Hydroxybutanoyl-[acyl-carrier protein]:NADP+ oxidoreductase | H(+) + acetoacetyl-[acyl-carrier protein] + NADPH ⇌ NADP(+) + (3R)-3-Hydroxybutanoyl-[acyl-carrier protein] | intracellular | 1.1.1.100, 2.3.1.85, 2.3.1.86 | APA07_11750 or APA07_22030 | -
(3R)-3-Hydroxybutanoyl-[acyl-carrier-protein] hydro-lyase | H2O + But-2-enoyl-[acyl-carrier protein] ⇌ (3R)-3-Hydroxybutanoyl-[acyl-carrier protein] | intracellular | 4.2.1.58, 4.2.1.59 | APA07_06590 | -
Tetradecanoyl-[acyl-carrier protein]:malonyl-CoA C-acyltransferase(decarboxylating, oxoacyl- and enoyl-reducing and thioester-hydrolysing) | H(+) + trans-Tetradec-2-enoyl-[acp] + NADPH ⇌ NADP(+) + myristoyl-[acyl-carrier protein] | intracellular | 1.3.1.10, 2.3.1.85 | APA07_11280 or APA07_11520 | -
Tetradecanoyl-[acyl-carrier protein]:malonyl-CoA C-acyltransferase(decarboxylating, oxoacyl- and enoyl-reducing) | H(+) + NADH(2-) + trans-Tetradec-2-enoyl-[acp] ⇌ myristoyl-[acyl-carrier protein] + NAD(+) | intracellular | 1.3.1.9, 2.3.1.86 | APA07_11280 or APA07_11520 | -
Tetradecanoyl-[acyl-carrier protein]:malonyl-[acyl-carrier-protein] C-acyltransferase (decarboxylating) | CO(2) + 3-oxopalmitoyl-[acyl-carrier protein] + holo-[acyl-carrier protein] ⇌ carboxyacetyl-[acyl-carrier protein] + myristoyl-[acyl-carrier protein] | intracellular | 2.3.1.179, 2.3.1.180, 2.3.1.41, 2.3.1.85, 2.3.1.86 | APA07_11730 | -
Acyl-[acyl-carrier-protein]:malonyl-[acyl-carrier-protein] C-acyltransferase (decarboxylating) | acetyl-[acyl-carrier protein] + carboxyacetyl-[acyl-carrier protein] ⇌ acetoacetyl-[acyl-carrier protein] + CO(2) + holo-[acyl-carrier protein] | intracellular | 2.3.1.179, 2.3.1.180, 2.3.1.41, 2.3.1.85, 2.3.1.86 | APA07_17000 or APA07_11730 | -
acetyl-CoA:[acyl-carrier-protein] S-acetyltransferase | CoA + acetyl-[acyl-carrier protein] ⇌ acetyl-CoA(4-) + holo-[acyl-carrier protein] | intracellular | 2.3.1.179, 2.3.1.180, 2.3.1.38, 2.3.1.41, 2.3.1.85, 2.3.1.86 | APA07_17000 | -
dodecanoyl-[acyl-carrier-protein]:malonyl-[acyl-carrier-protein] C-acyltransferase (decarboxylating) | CO(2) + 3-Oxotetradecanoyl-[acp] + holo-[acyl-carrier protein] ⇌ carboxyacetyl-[acyl-carrier protein] + a dodecanoyl-[acp] | intracellular | 2.3.1.179, 2.3.1.180, 2.3.1.41, 2.3.1.85, 2.3.1.86 | APA07_11730 | -
Dodecanoyl-[acyl-carrier protein]:malonyl-CoA C-acyltransferase(decarboxylating, oxoacyl- and enoyl-reducing) | H(+) + NADH(2-) + trans-Dodec-2-enoyl-[acp] ⇌ a dodecanoyl-[acp] + NAD(+) | intracellular | 1.3.1.9, 2.3.1.86 | APA07_11280 or APA07_11520 | -
Dodecanoyl-[acyl-carrier protein]: malonyl-CoA C-acyltransferase(decarboxylating, oxoacyl- and enoyl-reducing and thioester-hydrolysing) | H(+) + trans-Dodec-2-enoyl-[acp] + NADPH ⇌ NADP(+) + a dodecanoyl-[acp] | intracellular | 1.3.1.10, 2.3.1.85 | APA07_11280 or APA07_11520 | -
Decanoyl-[acyl-carrier protein]:malonyl-CoA C-acyltransferase(decarboxylating, oxoacyl- and enoyl-reducing and thioester-hydrolysing) | H(+) + trans-Dec-2-enoyl-[acp] + NADPH ⇌ decanoyl-[acyl-carrier protein] + NADP(+) | intracellular | 1.3.1.10, 2.3.1.85 | APA07_11280 or APA07_11520 | -
Decanoyl-[acyl-carrier protein]:malonyl-CoA C-acyltransferase(decarboxylating, oxoacyl- and enoyl-reducing) | H(+) + NADH(2-) + trans-Dec-2-enoyl-[acp] ⇌ decanoyl-[acyl-carrier protein] + NAD(+) | intracellular | 1.3.1.9, 2.3.1.86 | APA07_11280 or APA07_11520 | -
Decanoyl-[acyl-carrier protein]:malonyl-[acyl-carrier-protein] C-acyltransferase (decarboxylating) | CO(2) + 3-Oxododecanoyl-[acp] + holo-[acyl-carrier protein] ⇌ decanoyl-[acyl-carrier protein] + carboxyacetyl-[acyl-carrier protein] | intracellular | 2.3.1.179, 2.3.1.180, 2.3.1.41, 2.3.1.85, 2.3.1.86 | APA07_11730 | -
Octanoyl-[acyl-carrier protein]:malonyl-[acyl-carrier-protein] C-acyltransferase (decarboxylating) | CO(2) + 3-Oxodecanoyl-[acp] + holo-[acyl-carrier protein] ⇌ carboxyacetyl-[acyl-carrier protein] + octanoyl-[acyl-carrier protein] | intracellular | 2.3.1.179, 2.3.1.180, 2.3.1.41, 2.3.1.85, 2.3.1.86 | APA07_11730 | -
hexanoyl-[acyl-carrier protein]:malonyl-[acyl-carrier-protein] C-acyltransferase (decarboxylating) | CO(2) + 3-Oxooctanoyl-[acp] + holo-[acyl-carrier protein] ⇌ carboxyacetyl-[acyl-carrier protein] + Hexanoyl-[acp] | intracellular | 2.3.1.179, 2.3.1.180, 2.3.1.41, 2.3.1.85, 2.3.1.86 | APA07_11730 | -
Hexanoyl-[acyl-carrier protein]:malonyl-CoA C-acyltransferase(decarboxylating, oxoacyl- and enoyl-reducing) | H(+) + NADH(2-) + trans-Hex-2-enoyl-[acp] ⇌ Hexanoyl-[acp] + NAD(+) | intracellular | 1.3.1.9, 2.3.1.86 | APA07_11280 or APA07_11520 | -
Hexanoyl-[acyl-carrier protein]:oxoacyl- and enoyl-reducing and thioester-hydrolysing) | H(+) + trans-Hex-2-enoyl-[acp] + NADPH ⇌ Hexanoyl-[acp] + NADP(+) | intracellular | 1.3.1.10, 2.3.1.85 | APA07_11280 or APA07_11520 | -
Octanoyl-[acyl-carrier protein]:malonyl-CoA C-acyltransferase(decarboxylating, oxoacyl- and enoyl-reducing and thioester-hydrolysing) | H(+) + trans-Oct-2-enoyl-[acp] + NADPH ⇌ NADP(+) + octanoyl-[acyl-carrier protein] | intracellular | 1.3.1.10, 2.3.1.85 | APA07_11280 or APA07_11520 | -
Butyryl-[acyl-carrier protein]:malonyl-CoA C-acyltransferase(decarboxylating, oxoacyl- and enoyl-reducing and thioester-hydrolysing) | H(+) + But-2-enoyl-[acyl-carrier protein] + NADPH ⇌ Butyryl-[acp] + NADP(+) | intracellular | 1.3.1.10 | APA07_11280 or APA07_11520 | -
Butyryl-[acyl-carrier protein]:malonyl-CoA C-acyltransferase(decarboxylating, oxoacyl- and enoyl-reducing) | H(+) + NADH(2-) + But-2-enoyl-[acyl-carrier protein] ⇌ Butyryl-[acp] + NAD(+) | intracellular | 1.3.1.9, 2.3.1.86 | APA07_11280 or APA07_11520 | -
butyryl-[acyl-carrier protein]:malonyl-[acyl-carrier-protein] C-acyltransferase (decarboxylating) | CO(2) + 3-Oxohexanoyl-[acp] + holo-[acyl-carrier protein] ⇌ carboxyacetyl-[acyl-carrier protein] + Butyryl-[acp] | intracellular | 2.3.1.179, 2.3.1.180, 2.3.1.41, 2.3.1.85, 2.3.1.86 | APA07_11730 | -
Malonyl-CoA:[acyl-carrier-protein] S-malonyltransferase | CoA + carboxyacetyl-[acyl-carrier protein] ⇌ malonyl-CoA(5-) + holo-[acyl-carrier protein] | intracellular | 2.3.1.0, 2.3.1.39, 2.3.1.85, 2.3.1.86 | APA07_11760 | -
Acetyl-CoA:carbon-dioxide ligase (ADP-forming) | H(+) + malonyl-CoA(5-) + ADP + phosphate ⇌ acetyl-CoA(4-) + ATP + bicarbonate | intracellular | 6.4.1.2 | APA07_07900 or APA07_20730 or APA07_25200 or APA07_25210 or APA07_26080 | -
Octanoyl-[acyl-carrier protein]:malonyl-CoA C-acyltransferase(decarboxylating, oxoacyl- and enoyl-reducing) | H(+) + NADH(2-) + trans-Oct-2-enoyl-[acp] ⇌ NAD(+) + octanoyl-[acyl-carrier protein] | intracellular | 1.3.1.9, 2.3.1.86 | APA07_11280 or APA07_11520 | -
R07765 | H(+) + NADH(2-) + (2E)-Octadecenoyl-[acp] ⇌ Octadecanoyl-[acyl-carrier protein] + NAD(+) | intracellular | 1.3.1.93 | APA07_11520 or APA07_11280 | -